Carbapenem biosynthesis - Mesorhizobium sp. AaZ16
KEGG pathway meaa00332
Organism: Mesorhizobium sp. AaZ16 (Prokaryotes > Bacteria > Alphaproteobacteria > Mesorhizobium)
Derived from the reference map by orthology, which does not show that the pathway is active here.
Class: Metabolism > Biosynthesis of other secondary metabolites

Carbapenems are broad-spectrum beta-lactam antibiotics, which are often considered as the antibiotics of last resort. A naturally occurring carbapenem, thienamycin, was first discovered in Streptomyces cattleya. This diagram shows how a simple carbapenem, carbapenem-3-carboxylate, is synthesized from malonyl-CoA and pyrroline-5-carboxylate. For structurally complex carbapenems, such as thienamycin, olivanic acid, epi-thienamycin and carbapenems of the OA-6129 group, uncertainty remains about the mechanism and timing for the inversion of the C-5 carbapenam bridgehead, the desaturation of the C-2/C-3 bond and the attachment of the C-2 and C-6 side chains.

Reactions:
* L-Glutamate => L-Glutamyl 5-phosphate. ATP + L-Glutamate <=> ADP + L-Glutamyl 5-phosphate (R00239, EC 2.7.2.11). Catalysed by glutamate 5-kinase: proB (ACG873_22795).
* L-Glutamyl 5-phosphate => L-Glutamate 5-semialdehyde. L-Glutamate 5-semialdehyde + Orthophosphate + NADP+ <=> L-Glutamyl 5-phosphate + NADPH + H+ (R03313, EC 1.2.1.41). Catalysed by glutamate-5-semialdehyde dehydrogenase: ACG873_22790.
